Cardiolipin Biosynthesis CL(12:0/12:0/14:1(9Z)/26:0) (PW005919)

Organism: Saccharomyces cerevisiae S288C
Source: YMDB

Proteins:
Probable 1-acyl-sn-glycerol-3-phosphate acyltransferase (SLC1, YDL052C, P33333); Glycerol-3-phosphate O-acyltransferase 1 (GPT1, YBL011W, P32784); Glycerol-3-phosphate O-acyltransferase 2 (GPT2, YKR067W, P36148); Lysophospholipid acyltransferase (ALE1, YOR175C, Q08548); CDP-diacylglycerol--glycerol-3-phosphate 3-phosphatidyltransferase (PGS1, YCL004W, P25578); Phosphatidate cytidylyltransferase (CDS1, YBR029C, P38221); Cardiolipin synthase (CRD1, YDL142C, Q07560); Lipase 5 (TGL5, YOR081C, Q12043); Lipase 4 (TGL4, YKR089C, P36165); Phosphatidylglycerophosphatase GEP4, mitochondrial (GEP4, YHR100C, P38812); Taz1p (N1NWI7); Cld1p (N1P9W4); Mitochondrial distribution and morphology protein 35 (MDM35, YKL053C-A, O60200); Mitochondrial distribution and morphology protein 10 (MDM10, YAL010C, P18409); Maintenance of mitochondrial morphology protein 1 (MMM1, YLL006W, P41800); Mitochondrial distribution and morphology protein 34 (MDM34, YGL219C, P53083); Phosphatidate cytidylyltransferase, mitochondrial (TAM41, YGR046W, P53230); Protein UPS1, mitochondrial (UPS1, YLR193C, Q05776); Lysophosphatidic acid:oleoyl-CoA acyltransferase 1 (LOA1, YPR139C, Q06508); Mitochondrial distribution and morphology protein 12 (MDM12, YOL009C, Q92328)

Metabolites:
Coenzyme A; Glycerol 3-phosphate; Pyrophosphate; LPA(16:0/0:0); Cytidine triphosphate; Palmityl-CoA; Dihydroxyacetone phosphate; Cytidine monophosphate; NADPH; NADP; hexadec-2-enoyl-CoA; palmitoyl-CoA; hydron; water; phosphate; PA(16:0/16:1(9Z)); CL(12:0/12:0/14:1(9Z)/26:0); 1-MLCL(0:0/12:0/12:0/14:1(9Z)); 2-MLCL(12:0/12:0/14:1(9Z)/0:0); CDP-DG(12:0/12:0); CDP-DG(14:1(9Z)/26:0); PA(12:0/12:0); PG(12:0/12:0); Glycerone phosphate; PGP(12:0/12:0)

Reactions of these enzymes among the pathway's metabolites:
1. PA(12:0/12:0) + Hydrogen Ion + Cytidine triphosphate => Pyrophosphate + CDP-DG(12:0/12:0); enzyme: Phosphatidate cytidylyltransferase (CDS1), Phosphatidate cytidylyltransferase, mitochondrial (TAM41)
2. CDP-DG(12:0/12:0) + Glycerol 3-phosphate => PGP(12:0/12:0) + Hydrogen Ion + Cytidine monophosphate; enzyme: CDP-diacylglycerol--glycerol-3-phosphate 3-phosphatidyltransferase (PGS1)
3. PGP(12:0/12:0) + Water => Phosphate + PG(12:0/12:0); enzyme: Phosphatidylglycerophosphatase GEP4, mitochondrial (GEP4)
4. PG(12:0/12:0) + CDP-DG(14:1(9Z)/26:0) => Cytidine monophosphate + Hydrogen Ion + CL(12:0/12:0/14:1(9Z)/26:0); enzyme: Cardiolipin synthase (CRD1)
5. CL(12:0/12:0/14:1(9Z)/26:0) => 1-MLCL(0:0/12:0/12:0/14:1(9Z)); enzyme: Cld1p (N1P9W4)
6. 2-MLCL(12:0/12:0/14:1(9Z)/0:0) => CL(12:0/12:0/14:1(9Z)/26:0); enzyme: Taz1p (N1NWI7)